Fructose and mannose metabolism in Papillibacter cinnamivorans
Subsystem of 100176.0 (lanl/friendlyNets), a genome-scale metabolic model of Papillibacter cinnamivorans. It holds 5 reactions and 4 genes.
The model file names no subsystems; reactions are grouped by the subsystem or pathway that their identifiers have in BiGG, VMH, KEGG or MetaCyc, so a group may be only a fragment of its pathway.

1. GDP-mannose 4,6-hydro-lyase (GDP-4-dehydro-6-deoxy-D-mannose-forming), EC 4.2.1.47
   GDP-mannose -> H2O + GDP-4-dehydro-D-rhamnose  (cytosol)
   Genes: SMC86849.1

2. GDP-L-fucose:NADP+ 4-oxidoreductase (3,5-epimerizing), EC 1.1.1.271
   GDP-L-fucose + NADP <-> NADPH + H+ + GDP-4-dehydro-D-rhamnose  (cytosol)
   Genes: SMC86847.1

3. D-Fructose 1-phosphate D-glyceraldehyde-3-phosphate-lyase, EC 4.1.2.13
   D-fructose-1-phosphate <-> D-Glyceraldehyde + Glycerone-phosphate  (cytosol)
   Genes: SMC50382.1

4. D-Mannose 6-phosphate 1,6-phosphomutase, EC 5.4.2.8
   D-mannose-6-phosphate <-> D-Mannose1-phosphate  (cytosol)
   Genes: SMC90605.1

5. ATP:D-fructose-1-phosphate 6-phosphotransferase, EC 2.7.1.56
   ATP + D-fructose-1-phosphate -> ADP + H+ + D-fructose-1,6-bisphosphate  (cytosol)

Genes: SMC86849.1, SMC50382.1, SMC86847.1, SMC90605.1